KBase model GCF_000284035.1: Valine, leucine and isoleucine biosynthesis
Organism: Nocardia cyriacigeorgica GUH-2
10 reactions and 11 genes.
The model file names no subsystems; reactions are grouped by the subsystem or pathway that their identifiers have in BiGG, VMH, KEGG or MetaCyc, so a group may be only a fragment of its pathway.

reaction | equation | compartment | EC | gene rule | PMID
(S)-2-Aceto-2-hydroxybutanoate:NADP+ oxidoreductase (isomerizing) | 2-Aceto-2-hydroxybutanoate ⇌ (R)-3-Hydroxy-3-methyl-2-oxopentanoate | cytosol | 1.1.1.86, 5.4.99.3 | NOCYR_RS19805 | -
(R)-2,3-Dihydroxy-3-methylpentanoate:NADP+ oxidoreductase (isomerizing) | NADP + 2,3-Dihydroxy-3-methylvalerate ⇌ NADPH + H+ + (R)-3-Hydroxy-3-methyl-2-oxopentanoate | cytosol | 1.1.1.86 | NOCYR_RS19805 | -
L-Valine:pyruvate aminotransferase | Pyruvate + L-Valine ⇌ L-Alanine + 3-Methyl-2-oxobutanoate | cytosol | 2.6.1.66 | NOCYR_RS02895 | -
acetyl-CoA:3-methyl-2-oxobutanoate C-acetyltransferase (thioester-hydrolysing, carboxymethyl-forming) | H2O + Acetyl-CoA + 3-Methyl-2-oxobutanoate → CoA + H+ + 2-Isopropylmalate | cytosol | 2.3.3.13, 4.1.3.12 | NOCYR_RS12705 and NOCYR_RS01475 | -
2-Isopropylmalate hydro-lyase | 2-Isopropylmalate ⇌ H2O + 2-Isopropylmaleate | cytosol | 4.2.1.33 | NOCYR_RS19625 or NOCYR_RS19630 or (NOCYR_RS19625 and NOCYR_RS19630) | -
3-Isopropylmalate hydro-lyase | 3-Isopropylmalate ⇌ H2O + 2-Isopropylmaleate | cytosol | 4.2.1.33 | NOCYR_RS19625 or NOCYR_RS19630 or (NOCYR_RS19625 and NOCYR_RS19630) | -
3-Isopropylmalate:NAD+ oxidoreductase | NAD + 3-Isopropylmalate ⇌ NADH + H+ + 2-isopropyl-3-oxosuccinate | cytosol | 1.1.1.85 | NOCYR_RS19675 and NOCYR_RS10475 | -
L-Isoleucine:NAD+ oxidoreductase(deaminating) | H2O + NAD + L-Isoleucine ⇌ NADH + NH3 + H+ + 3MOP | cytosol | 1.4.1.9 | NOCYR_RS06450 | -
(R)-2,3-Dihydroxy-3-methylpentanoate hydro-lyase | 2,3-Dihydroxy-3-methylvalerate → H2O + 3MOP | cytosol | 4.2.1.9 | NOCYR_RS06295 and NOCYR_RS19825 | -
(R)-2,3-Dihydroxy-3-methylbutanoate:NADP+ oxidoreductase (isomerizing) | NADP + 2,3-Dihydroxy-isovalerate ⇌ NADPH + H+ + 2-Oxo-3-hydroxyisovalerate | cytosol | 1.1.1.86 | NOCYR_RS19805 | -

Genes: NOCYR_RS12705, NOCYR_RS01475, NOCYR_RS19805, NOCYR_RS02895, NOCYR_RS19625, NOCYR_RS19630, NOCYR_RS19675, NOCYR_RS10475, NOCYR_RS06450, NOCYR_RS06295, NOCYR_RS19825